ecoli_k12_genome (kshitijtandon/fisabio-gapseq-workshop): myo-inositol biosynthesis
Organism: an organism or community that the file does not name
7 reactions and 1 gene.

reaction | equation | compartment | EC | gene rule | PMID
1D-myo-Inositol 1-phosphate phosphohydrolase | H2O + Inositol 1-phosphate => Phosphate + L-Inositol | cytosol | 3.1.3.25 | NP_417028.1 | -
1D-myo-Inositol 4-phosphate phosphohydrolase | H2O + Inositol 4-phosphate => Phosphate + L-Inositol | cytosol | 3.1.3.25 | NP_417028.1 | -
1D-myo-Inositol 3-phosphate phosphohydrolase | H2O + Inositol 3-phosphate => Phosphate + L-Inositol | cytosol | 3.1.3.25 | NP_417028.1 | -
myo-inositol-phosphate phosphohydrolase | H2O + myo-Inositol phosphate => Phosphate + L-Inositol | cytosol | 3.1.3.25 | NP_417028.1 | -
RXN-10953 | H2O + L-myo-Inositol 5-phosphate => Phosphate + H+ + L-Inositol | cytosol | 3.1.3.25 | NP_417028.1 | -
RXN-10949 | H2O + (1R,2R,3R,4R,5R,6S)-2,3,4,5,6-pentahydroxycyclohexyl phosphate => Phosphate + L-Inositol | cytosol | 3.1.3.25 | NP_417028.1 | -
myo-Inositol Synthesis | H2O + D-glucose-6-phosphate => Phosphate + L-Inositol | cytosol | 3.1.3.25 | NP_417028.1 | -